AGORA2 Myroides odoratimimus CIP 101113: Respiration
Organism: Myroides odoratimimus CIP 101113
9 reactions and 10 genes.
Reactions are grouped by the subsystem they have in other AGORA2 strains.

1. ATP synthase (four protons for one ATP), periplasmatic (ATPS4pp)
   ADP [cytoplasm] + 4 H+ [periplasm] + phosphate [cytoplasm] => ATP [cytoplasm] + H2O [cytoplasm] + 3 H+ [cytoplasm]

2. cytochrome-c oxidase (2 protons) (CYO1b), EC 1.9.3.1
   2 Ferrocytochrome C + 2 H+ + 0.5 O2 => 2 Ferricytochrome c + H2O  (cytoplasm)
   Genes: HMPREF9715_RS10225 or HMPREF9715_RS03240 or HMPREF9715_RS04755 or HMPREF9715_RS03295 or HMPREF9715_RS03245 or HMPREF9715_RS03300 or HMPREF9715_RS10235 or HMPREF9715_RS04745 or HMPREF9715_RS04745 or HMPREF9715_RS10240

3. cytochrome-c oxidase (H+/e- = 2), periplasmatic (CYOO3pp)
   2 Ferrocytochrome C [cytoplasm] + 6 H+ [cytoplasm] + 0.5 O2 [cytoplasm] => 2 Ferricytochrome c [cytoplasm] + H2O [cytoplasm] + 4 H+ [periplasm]

4. cytochrome oxidase bd (ubiquinol-8: 2 protons), periplasmatic (CYTBDpp)
   2 H+ [cytoplasm] + 0.5 O2 [cytoplasm] + Ubiquinol-8 [cytoplasm] => H2O [cytoplasm] + 2 H+ [periplasm] + Ubiquinone-8 [cytoplasm]

5. NADH dehydrogenase (ubiquinone-8 ) (NADH5), EC 1.6.5.3
   H+ + NADH + Ubiquinone-8 => NAD+ + Ubiquinol-8  (cytoplasm)
   Genes: HMPREF9715_RS08770

6. NADH dehydrogenase (ubiquinone-8 & 3.5 protons), periplasmatic (NADH6pp)
   4.5 H+ [cytoplasm] + NADH [cytoplasm] + Ubiquinone-8 [cytoplasm] => 3.5 H+ [periplasm] + NAD+ [cytoplasm] + Ubiquinol-8 [cytoplasm]

7. NADH dehydrogenase (demethylmenaquinone-8 & 0 protons) (NADH9), EC 1.6.5.3
   2-Demethylmenaquinone 8 + H+ + NADH => 2-Demethylmenaquinol 8 + NAD+  (cytoplasm)
   Genes: HMPREF9715_RS08770

8. cytochrome oxidase bd (menaquinol-8: 2 protons), periplasmatic (CYTBD2pp)
   2 H+ [cytoplasm] + Menaquinol 8 [cytoplasm] + 0.5 O2 [cytoplasm] => H2O [cytoplasm] + 2 H+ [periplasm] + Menaquinone 8 [cytoplasm]

9. NADH dehydrogenase (menaquinone-8 & 0 protons) (NADH10), EC 1.6.5.3
   H+ + Menaquinone 8 + NADH => Menaquinol 8 + NAD+  (cytoplasm)
   Genes: HMPREF9715_RS08770